AGORA 1.03 Paenibacillus daejeonensis DSM 15491: Heme synthesis
Organism: Paenibacillus daejeonensis DSM 15491
10 reactions and 13 genes.

1. glutamate-1-semialdehyde aminotransferase, EC 5.4.3.8
   L-Glutamate 1-semialdehyde <=> 5-Amino-4-oxopentanoate  (cytosol)
   Genes: g.29647.CDS.1095 or g.29647.CDS.6048

2. Porphobilinogen Synthase, EC 4.2.1.24
   2 5-Amino-4-oxopentanoate => 2 Water + proton + Porphobilinogen  (cytosol)
   Genes: g.29647.CDS.4557 or g.29647.CDS.6259

3. Hydroxymethylbilane Synthase, EC 2.5.1.61, 4.3.1.8
   Water + 4 Porphobilinogen => Hydroxymethylbilane + 4 Ammonium  (cytosol)
   Genes: g.29647.CDS.6055

4. Uroporphyrinogen-Iii Synthase, EC 4.2.1.75
   Hydroxymethylbilane => Water + Uroporphyrinogen III  (cytosol)
   Genes: g.29647.CDS.1055 or g.29647.CDS.1152 or g.29647.CDS.6300

5. Uroporphyrinogen Decarboxylase (Uroporphyrinogen Iii), EC 4.1.1.37
   4 proton + Uroporphyrinogen III => 4 carbon dioxide + Coproporphyrinogen III  (cytosol)
   Genes: g.29647.CDS.4534

6. Coproporphyrinogen Oxidase (O2 Required), EC 1.3.3.3
   Coproporphyrinogen III + 2 proton + O2 => 2 carbon dioxide + 2 Water + Protoporphyrinogen IX  (cytosol)
   Genes: g.29647.CDS.5569

7. protoporphyrin hydrolase
   3 O2 + 2 Protoporphyrinogen IX => 6 Water + 2 Protoporphyrin  (cytosol)
   Genes: g.29647.CDS.4388

8. Ferrochelatase, Cytosol
   Fe2+ + Protoporphyrin => 2 proton + Protoheme  (cytosol)
   Genes: g.29647.CDS.4277

9. Heme O synthase, EC 2.5.1.-
   Farnesyl diphosphate + Water + Protoheme => Heme O + Diphosphate  (cytosol)
   Genes: g.29647.CDS.4140

10. uroporphyrinogen decarboxylase (uroporphyrinogen I)
   UroporphyrinogenI + 4 proton => 4 carbon dioxide + Coproporphyrinogen I  (cytosol)
   Genes: g.29647.CDS.4534